One subsystem of BR_RA (itsamit/BovineGut), a genome-scale metabolic model of an organism or community that the file does not name: 8 reactions and 11 genes.
The model file names no subsystems; reactions are grouped by the subsystem or pathway that their identifiers have in BiGG, VMH, KEGG or MetaCyc, so a group may be only a fragment of its pathway.

1. beta alanyl CoA ammonia lyase acryloyl CoA forming, EC 4.3.1.6
   beta-Alanyl-CoA ⇌ Acrylyl-CoA + NH3  (c0br)
   Genes: fig|6666666.1104739.peg.317

2. L aspartate 1 carboxy lyase beta alanine forming, EC 4.1.1.11, 4.1.1.15
   L-Aspartate + H+ → CO2 + beta-Alanine  (c0br)
   Genes: fig|6666666.1104739.peg.1387

3. N-Acetyl-beta-alanine amidohydrolase, EC 3.5.1.21
   N-Acetyl-beta-alanine + H2O ⇌ beta-Alanine + Acetate  (c0ra)
   Genes: fig|6666666.1104744.peg.2795

4. beta alanine 2 oxoglutarate aminotransferase, EC 2.6.1.19, 2.6.1.55
   2-Oxoglutarate + beta-Alanine ⇌ L-Glutamate + 3-Oxopropanoate  (c0ra)
   Genes: fig|6666666.1104744.peg.462 or fig|6666666.1104744.peg.461

5. Pantoate beta alanine ligase AMP forming, EC 6.3.2.1
   Pantoate + ATP + beta-Alanine → PPi + AMP + 2 H+ + PAN  (c0ra)
   Genes: fig|6666666.1104744.peg.2736

6. 3-Hydroxypropionyl-CoA hydro-lyase, EC 4.2.1.116, 4.2.1.17
   3-Hydroxypropanoyl-CoA ⇌ Acrylyl-CoA + H2O  (c0ra)
   Genes: fig|6666666.1104744.peg.2088

7. beta alanyl CoA ammonia lyase acryloyl CoA forming, EC 4.3.1.6
   beta-Alanyl-CoA ⇌ NH3 + Acrylyl-CoA  (c0ra)
   Genes: fig|6666666.1104744.peg.2238

8. L aspartate 1 carboxy lyase beta alanine forming, EC 4.1.1.11, 4.1.1.15
   L-Aspartate + H+ → CO2 + beta-Alanine  (c0ra)
   Genes: fig|6666666.1104744.peg.2737 or fig|6666666.1104744.peg.2994 or fig|6666666.1104744.peg.1341

Genes: fig|6666666.1104739.peg.317, fig|6666666.1104739.peg.1387, fig|6666666.1104744.peg.2795, fig|6666666.1104744.peg.2088, fig|6666666.1104744.peg.462, fig|6666666.1104744.peg.461, fig|6666666.1104744.peg.2238, fig|6666666.1104744.peg.2737, fig|6666666.1104744.peg.2994, fig|6666666.1104744.peg.1341, fig|6666666.1104744.peg.2736

Subsystem: beta-Alanine metabolism